Lactobacillus amylophilus DSM 20533 = JCM 1125 (Tjmoutinho/Lactobacillus), a genome-scale metabolic model of Amylolactobacillus amylophilus DSM 20533 = JCM 1125: subsystems with one or two reactions
The model file names no subsystems; reactions are grouped by the subsystem or pathway that their identifiers have in BiGG, VMH, KEGG or MetaCyc, so a group may be only a fragment of its pathway.

1. trans-2-Methyl-5-isopropylhexa-2,5-dienal dehydrogenase, EC 1.2.1.-
   H2O + NAD + trans-2-Methyl-5-isopropylhexa-2,5-dienal <=> NADH + 2 H+ + trans-2-Methyl-5-isopropylhexa-2,5-dienoic acid  (cytosol)
   Genes: 1423721_._4_._peg_._136
2. cis-2-Methyl-5-isopropylhexa-2,5-dienal dehydrogenase, EC 1.2.1.-
   H2O + NAD + cis-2-Methyl-5-isopropylhexa-2,5-dienal <=> NADH + 2 H+ + cis-2-Methyl-5-isopropylhexa-2,5-dienoic acid  (cytosol)
   Genes: 1423721_._4_._peg_._136
Subsystem: Limonene and pinene degradation

1. ATP:D-fructose-6-phosphate 1-phosphotransferase, EC 2.7.1.11
   ATP + D-fructose-6-phosphate <=> ADP + H+ + D-fructose-1,6-bisphosphate  (cytosol)
   Genes: 1423721_._4_._peg_._587 or 1423721_._4_._peg_._23
2. D-fructose-1,6-bisphosphate D-glyceraldehyde-3-phosphate-lyase (glycerone-phosphate-forming), EC 4.1.2.13
   D-fructose-1,6-bisphosphate <=> Glycerone-phosphate + Glyceraldehyde3-phosphate  (cytosol)
   Genes: 1423721_._4_._peg_._437
Subsystem: Methane metabolism

1. diphosphate phosphohydrolase, EC 3.6.1.1
   H2O + PPi => 2 Phosphate + H+  (cytosol)
   Genes: 1423721_._4_._peg_._627
Subsystem: (aminomethyl)phosphonate degradation

1. D-erythrose 4-phosphate:NAD+ oxidoreductase, EC 1.2.1.72
   H2O + NAD + D-Erythrose4-phosphate => NADH + 2 H+ + 4-Phosphoerythronate  (cytosol)
   Genes: 1423721_._4_._peg_._382
2. Pyridoxal 5-phosphate synthase
   L-Glutamine + Glyceraldehyde3-phosphate + D-Ribulose5-phosphate => 3 H2O + Phosphate + Pyridoxal phosphate + L-Glutamate + H+  (cytosol)
Subsystem: Vitamin B6 metabolism

1. N-Acetyl-beta-alanine amidohydrolase, EC 3.5.1.21
   H2O + N-Acetyl-beta-alanine <=> Acetate + beta-Alanine  (cytosol)
   Genes: 1423721_._4_._peg_._238
Subsystem: beta-Alanine metabolism

1. CTP:ethanolamine-phosphate cytidylyltransferase, EC 2.7.7.14
   CTP + Ciliatine <=> PPi + H+ + CMPciliatine  (cytosol)
   Genes: 1423721_._4_._peg_._1254
Subsystem: Phosphonate and phosphinate metabolism

1. galactarate hydro-lyase (5-dehydro-4-deoxy-D-glucarate-forming), EC 4.2.1.42
   D-Mucic acid => H2O + 5-Dehydro-4-deoxy-D-glucarate  (cytosol)
   Genes: 1423721_._4_._peg_._457
2. rxn07493, EC 2.7.7.-, 2.7.7.69
   Phosphate + H+ + GDP-L-galactose <=> GDP + L-Galactose 1-phosphate  (cytosol)
   Genes: 1423721_._4_._peg_._604
Subsystem: Ascorbate and aldarate metabolism

1. ATP:acetate phosphotransferase, EC 2.7.2.1, 2.7.2.15
   ATP + Acetate <=> ADP + Acetylphosphate  (cytosol)
   Genes: 1423721_._4_._peg_._425
2. acetyl-CoA:phosphate acetyltransferase, EC 2.3.1.8
   Phosphate + Acetyl-CoA <=> CoA + Acetylphosphate  (cytosol)
   Genes: 1423721_._4_._peg_._399
Subsystem: Taurine and hypotaurine metabolism

1. 1D-myo-Inositol 1-phosphate phosphohydrolase, EC 3.1.3.25
   H2O + Inositol 1-phosphate => Phosphate + L-Inositol  (cytosol)
   Genes: 1423721_._4_._peg_._553
2. 1D-myo-Inositol 4-phosphate phosphohydrolase, EC 3.1.3.25
   H2O + Inositol 4-phosphate => Phosphate + L-Inositol  (cytosol)
   Genes: 1423721_._4_._peg_._553
Subsystem: Inositol phosphate metabolism

1. N-(D-1-carboxyethyl)-beta-alanine:NAD+ oxidoreductase (beta-alanine-forming), EC 1.5.1.26
   H2O + NAD + beta-Alanopine <=> NADH + Pyruvate + H+ + beta-Alanine  (cytosol)
   Genes: 1423721_._4_._peg_._608
Subsystem: pyruvate fermentation to opines

1. Acetyl-CoA:acetyl-CoA C-acetyltransferase, EC 2.3.1.9
   2 Acetyl-CoA <=> CoA + Acetoacetyl-CoA  (cytosol)
   Genes: 1423721_._4_._peg_._295 or 1423721_._4_._peg_._295
2. primary_alcohol:NAD+ oxidoreductase, EC 1.1.1.1, 1.1.1.71
   NAD + 1-Alcohol <=> NADH + H+ + RCHO  (cytosol)
   Genes: 1423721_._4_._peg_._715
Subsystem: Fatty Acid Degradation

1. UDP-N-acetyl-D-mannosamine:N-acetyl-beta-D-glucosaminyldiphosphoundecaprenol beta-1,4-N-acetylmannosaminyltransferase, EC 2.4.1.187
   UDP-N-acetyl-D-mannosamine + Undecaprenyl diphospho N-acetyl-glucosamine <=> UDP + N-Acetyl-beta-D-mannosaminyl-1,4-N-acetyl-D- glucosaminyldiphosphoundecaprenol  (cytosol)
   Genes: 1423721_._4_._peg_._1213
Subsystem: poly(ribitol phosphate) wall teichoic acid biosynthesis I (B. subtilis)

1. rxn07312, EC 2.1.1.41
   S-Adenosyl-L-methionine + Cycloartenol <=> S-Adenosyl-homocysteine + H+ + 24-Methylenecycloartanol  (cytosol)
   Genes: 1423721_._4_._peg_._607
2. S-Adenosyl-L-methionine:zymosterol C-methyltransferase, EC 2.1.1.41
   S-Adenosyl-L-methionine + Zymosterol <=> S-Adenosyl-homocysteine + H+ + Fecosterol  (cytosol)
   Genes: 1423721_._4_._peg_._607
Subsystem: Steroid biosynthesis

1. Sphingomyelin cholinephosphohydrolase, EC 3.1.4.12
   H2O + Sphingomyelin <=> H+ + Ceramide + Phosphocholine  (cytosol)
   Genes: 1423721_._4_._peg_._584
Subsystem: Sphingolipid metabolism

1. sucrose:sucrose 1'-beta-D-fructosyltransferase, EC 2.4.1.99
   2 Sucrose <=> D-Glucose + 1F-beta-D-Fructosylsucrose  (cytosol)
   Genes: 1423721_._4_._peg_._1209
Subsystem: fructan biosynthesis

1. (R)-Glycerate:NAD+ oxidoreductase, EC 1.1.1.60
   NAD + Glycerate <=> NADH + H+ + Tartronate semialdehyde  (cytosol)
   Genes: 1423721_._4_._peg_._1467 or 1423721_._4_._peg_._1467
2. (R)-Glycerate:NADP+ oxidoreductase, EC 1.1.1.60
   NADP + Glycerate <=> NADPH + H+ + Tartronate semialdehyde  (cytosol)
   Genes: 1423721_._4_._peg_._1467 or 1423721_._4_._peg_._1467
Subsystem: Glyoxylate and dicarboxylate metabolism

1. glycerol transport in/out via diffusion reversible
   Glycerol [cytosol] <=> Glycerol [extracellular]
   Genes: 1423721_._4_._peg_._1494 or 1423721_._4_._peg_._57
Subsystem: glycerol degradation I

1. ATP:3'-dephospho-CoA 5-triphosphoribosyltransferase, EC 2.4.2.52, 2.7.8.25
   ATP + Dephospho-CoA <=> Adenine + 2'-(5''-triphosphoribosyl)-3'-dephospho-CoA  (cytosol)
   Genes: 1423721_._4_._peg_._484
Subsystem: citrate lyase activation

1. rxn03762, EC 2.5.1.66
   L-Arginine + Glyceraldehyde3-phosphate <=> Phosphate + H+ + L-N2-(2-Carboxyethyl)arginine  (cytosol)
   Genes: 1423721_._4_._peg_._1081
Subsystem: Clavulanic acid biosynthesis

1. ATP:riboflavin 5'-phosphotransferase, EC 2.7.1.26
   ATP + Riboflavin <=> ADP + FMN + H+  (cytosol)
   Genes: 1423721_._4_._peg_._730 and 1423721_._4_._peg_._730
2. ATP:FMN adenylyltransferase, EC 2.7.7.2
   ATP + FMN => PPi + FAD  (cytosol)
   Genes: 1423721_._4_._peg_._730 and 1423721_._4_._peg_._730
Subsystem: Riboflavin metabolism

1. Sedoheptulose 1,7-bisphosphate D-glyceraldehyde-3-phosphate-lyase, EC 4.1.2.-, 4.1.2.13
   Sedoheptulose 1,7-bisphosphate <=> Glycerone-phosphate + D-Erythrose4-phosphate  (cytosol)
   Genes: 1423721_._4_._peg_._437
2. D-fructose-6-phosphate D-erythrose-4-phosphate-lyase (adding phosphate; acetyl-phosphate-forming), EC 4.1.2.22
   Phosphate + D-fructose-6-phosphate => H2O + Acetylphosphate + D-Erythrose4-phosphate  (cytosol)
   Genes: 1423721_._4_._peg_._1498
Subsystem: Carbon fixation in photosynthetic organisms

1. acetyl-CoA:acetoacetyl-CoA C-acetyltransferase (thioester-hydrolysing, carboxymethyl-forming), EC 2.3.3.10, 4.1.3.5
   H2O + Acetyl-CoA + Acetoacetyl-CoA => CoA + H+ + HMG-CoA  (cytosol)
   Genes: 1423721_._4_._peg_._297
Subsystem: Synthesis and degradation of ketone bodies

1. rxn07261, EC 2.7.8.1
   CMP + 2 H+ + Plasmenylethanolamine <=> CDPethanolamine + 1-Alkenyl-2-acylglycerol  (cytosol)
   Genes: 1423721_._4_._peg_._523
2. CDPethanolamine:1-alkyl-2-acylglycerol ethanolaminephosphotransferase, EC 2.7.8.1
   CDPethanolamine + 1-Alkyl-2-acylglycerol <=> CMP + 2 H+ + 1-Alkyl-2-acylglycerophosphoethanolamine  (cytosol)
   Genes: 1423721_._4_._peg_._523
Subsystem: Ether lipid metabolism

1. ATP:lipoate adenylyltransferase, EC 2.7.7.63
   ATP + Lipoate <=> PPi + Lipoyl-AMP  (cytosol)
   Genes: 1423721_._4_._peg_._128 or 1423721_._4_._peg_._640
Subsystem: Lipoic acid metabolism

1. UDP galactose:undecaprenyl-phosphate galactose phosphotransferase, EC 2.7.8.6
   UDP-galactose + Undecaprenylphosphate <=> UMP + alpha-D-Galactosyl-diphosphoundecaprenol  (cytosol)
   Genes: 1423721_._4_._peg_._445
Subsystem: succinoglycan biosynthesis

1. rxn03921, EC 1.2.1.-
   H2O + NAD + 1-Hydroxy-2-naphthaldehyde <=> NADH + 2 H+ + 1-Hydroxy-2-naphthoate  (cytosol)
   Genes: 1423721_._4_._peg_._136
2. 2-formylbenzoate:NAD+ oxidoreductase, EC 1.2.1.78
   H2O + NAD + o-Formylbenzoic acid <=> NADH + 2 H+ + Phthalate  (cytosol)
   Genes: 1423721_._4_._peg_._136
Subsystem: Polycyclic aromatic hydrocarbon degradation

1. 6-Amino-2-oxohexanoate cyclation
   2-Oxo-6-aminocaproate => H2O + H+ + delta1-Piperideine-2-carboxylate  (cytosol)
2. N2-(D-1-carboxylethyl)-L-lysine:NADP+ oxidoreductase (L-lysine-forming), EC 1.5.1.16
   H2O + NADP + Lysopine <=> NADPH + Pyruvate + L-Lysine + H+  (cytosol)
   Genes: 1423721_._4_._peg_._149
Subsystem: Lysine degradation

1. trans-3-Chloro-2-propene-1-ol:NAD+ oxidoreductase, EC 1.1.1.1
   NAD + trans-3-Chloro-2-propene-1-ol <=> NADH + H+ + 3-Chloroallyl aldehyde  (cytosol)
   Genes: 1423721_._4_._peg_._715
2. cis-3-Chloro-2-propene-1-ol:NAD+ oxidoreductase, EC 1.1.1.1
   NAD + cis-3-Chloro-2-propene-1-ol <=> NADH + H+ + cis-3-Chloroallyl aldehyde  (cytosol)
   Genes: 1423721_._4_._peg_._715
Subsystem: Chloroalkane and chloroalkene degradation

1. (R)-Acetoin racemase, EC 5.1.2.4
   ACTN <=> (S)-Acetoin  (cytosol)
   Genes: 1423721_._4_._peg_._1499
Subsystem: Butanoate metabolism

1. N-Formyl-L-aspartate amidohydrolase, EC 3.5.1.15, 3.5.1.8
   H2O + N-Formyl-L-aspartate <=> L-Aspartate + Formate  (cytosol)
   Genes: 1423721_._4_._peg_._1111
2. 5-Formiminotetrahydrofolate:L-glutamate N-formiminotransferase, EC 2.1.2.5
   L-Glutamate + 5-Formiminotetrahydrofolate <=> Tetrahydrofolate + N-Formimino-L-glutamate  (cytosol)
   Genes: 1423721_._4_._peg_._805
Subsystem: Histidine metabolism

1. Farnesyl diphosphate:Isopentenyl diphosphate farnesyl cistransferase, EC 2.5.1.-
   Isopentenyldiphosphate + Farnesyldiphosphate => PPi + H+ + trans,trans,cis-Geranylgeranyl diphosphate  (cytosol)
   Genes: 1423721_._4_._peg_._743
Subsystem: rubber biosynthesis

1. nitrite:NADP+ oxidoreductase, EC 1.7.1.2, 1.7.1.3
   H2O + NADP + Nitrite <=> NADPH + H+ + Nitrate  (cytosol)
   Genes: 1423721_._4_._peg_._124
Subsystem: Nitrogen metabolism

1. dimethylallyl-diphosphate:leachianone-G 2''-dimethylallyltransferase, EC 2.5.1.71
   DMAPP + Leachianone G <=> PPi + H+ + Sophoraflavanone G  (cytosol)
   Genes: 1423721_._4_._peg_._832
Subsystem: sophoraflavanone G biosynthesis

1. rxn11040, EC 1.1.1.343, 1.1.1.44
   NAD + 6-Phospho-D-gluconate <=> NADH + CO2 + D-Ribulose5-phosphate  (cytosol)
   Genes: 1423721_._4_._peg_._1248
Subsystem: heterolactic fermentation

1. rxn03366, EC 1.2.1.-
   H2O + NADP + 5-(2'-Formylethyl)-4,6-dihydroxypicolinate <=> NADPH + 2 H+ + 5-(2'-Carboxyethyl)-4,6-dihydroxypicolinate  (cytosol)
   Genes: 1423721_._4_._peg_._136
2. rxn03365, EC 1.2.1.-
   H2O + NAD + 5-(2'-Formylethyl)-4,6-dihydroxypicolinate <=> NADH + 2 H+ + 5-(2'-Carboxyethyl)-4,6-dihydroxypicolinate  (cytosol)
   Genes: 1423721_._4_._peg_._136
Subsystem: Tryptophan metabolism

1. F(1)-ATPase, EC 3.6.3.14, 7.1.2.2
   ADP [cytosol] + Phosphate [cytosol] + 4 H+ [extracellular] <=> H2O [cytosol] + ATP [cytosol] + 3 H+ [cytosol]
   Genes: 1423721_._4_._peg_._489 and 1423721_._4_._peg_._490 and 1423721_._4_._peg_._491 and 1423721_._4_._peg_._492
Subsystem: ATP biosynthesis

1. alanine racemase, EC 5.1.1.1
   L-Alanine <=> D-Alanine  (cytosol)
   Genes: 1423721_._4_._peg_._1069 or 1423721_._4_._peg_._1450
2. D-AlanineD-Alanine ligase (ADP-forming), EC 6.3.2.4
   ATP + 2 D-Alanine => ADP + Phosphate + H+ + Ala-Ala  (cytosol)
Subsystem: D-Alanine metabolism

1. CTP:3-deoxy-D-manno-octulosonate cytidylyltransferase, EC 2.7.7.38
   CTP + KDO => PPi + H+ + CMP-KDO  (cytosol)
   Genes: 1423721_._4_._peg_._742
Subsystem: Lipopolysaccharide biosynthesis

1. violaxanthin-neoxanthin isomerase (epoxide-opening), EC 5.3.99.9
   Violaxanthin <=> Neoxanthin  (cytosol)
   Genes: 1423721_._4_._peg_._1151 or 1423721_._4_._peg_._1550
2. violaxanthin-neoxanthin isomerase (epoxide-opening), EC 5.3.99.9
   9'-cis-Neoxanthin <=> 9-cis-Violaxanthin  (cytosol)
   Genes: 1423721_._4_._peg_._1151 or 1423721_._4_._peg_._1550
Subsystem: Carotenoid biosynthesis

1. (Z)-phenylacetaldehyde-oxime hydro-lyase, EC 4.99.1.7
   (Z)-Phenylacetaldehyde oxime <=> H2O + Benzyl cyanide  (cytosol)
   Genes: 1423721_._4_._peg_._1069
Subsystem: Cyanoamino acid metabolism

1. geranylgeranyl-diphosphate:isopentenyl-diphosphate transtransferase, EC 2.5.1.81
   Isopentenyldiphosphate + Geranylgeranyl diphosphate => PPi + H+ + pendp  (cytosol)
   Genes: 1423721_._4_._peg_._931
Subsystem: ophiobolin F biosynthesis

1. Trichloroethanol:NAD+ oxidoreductase, EC 1.1.1.1
   NADH + H+ + Chloral hydrate <=> H2O + NAD + Trichloroethanol  (cytosol)
   Genes: 1423721_._4_._peg_._715
Subsystem: Metabolism of xenobiotics by cytochrome P450

1. ATP:glycerol 3-phosphotransferase, EC 2.7.1.30
   ATP + Glycerol <=> ADP + H+ + Glycerol-3-phosphate  (cytosol)
   Genes: 1423721_._4_._peg_._1496
2. Glycerol:NAD+ oxidoreductase, EC 1.1.1.-, 1.1.1.1, 1.1.1.21
   NAD + Glycerol <=> NADH + H+ + D-Glyceraldehyde  (cytosol)
   Genes: 1423721_._4_._peg_._715
Subsystem: Glycerolipid metabolism

1. CMP-N-acetylneuraminate:alpha-N-acetylneuraminyl-2,3-beta-D-galactoside alpha-2,8-N-acetylneuraminyltransferase, EC 2.4.99.8
   CMP-N-acetylneuraminate + GM3 <=> CMP + H+ + GD3  (cytosol)
   Genes: 1423721_._4_._peg_._815
Subsystem: Glycosphingolipid biosynthesis - ganglio series

1. rxn04658, EC 1.2.1.-
   NADPH + H+ + N2-Acetyl-L-aminoadipyl-delta-phosphate => NADP + Phosphate + N2-Acetyl-L-aminoadipate semialdehyde  (cytosol)
   Genes: 1423721_._4_._peg_._136
Subsystem: L-lysine biosynthesis V

1. 5'-deoxy-5-fluorocytidine aminohydrolase, EC 3.5.4.5
   H2O + H+ + 5'-Deoxy-5-fluorocytidine <=> NH3 + Doxifluridine  (cytosol)
   Genes: 1423721_._4_._peg_._818
Subsystem: Drug metabolism - other enzymes

1. methyloxaloacetate carboxy-lyase (2-oxobutanoate-forming), EC 4.1.1.3
   CO2 + 2-Oxobutyrate <=> H+ + Methyloxaloacetate  (cytosol)
   Genes: 1423721_._4_._peg_._658
Subsystem: C5-Branched dibasic acid metabolism

1. 4-Hydroxyphenylpyruvate:oxygen oxidoreductase (decarboxylating), EC 1.2.3.13
   O2 + 2 p-hydroxyphenylpyruvate <=> 2 CO2 + 2 4-Hydroxyphenylacetate  (cytosol)
   Genes: 1423721_._4_._peg_._1559 or 1423721_._4_._peg_._228 or 1423721_._4_._peg_._966
2. 3,4-Dihydroxyphenylethyleneglycol:NAD+ oxidoreductase, EC 1.1.1.1
   NAD + 3,4-Dihydroxyphenylethyleneglycol <=> NADH + H+ + 3,4-Dihydroxymandelaldehyde  (cytosol)
   Genes: 1423721_._4_._peg_._715
Subsystem: Tyrosine metabolism

1. ATP:Sedoheptulose 7-phosphate 1-phosphotransferase, EC 2.7.1.11
   ATP + Sedoheptulose7-phosphate <=> ADP + H+ + Sedoheptulose 1,7-bisphosphate  (cytosol)
   Genes: 1423721_._4_._peg_._587 or 1423721_._4_._peg_._23
Subsystem: sedoheptulose bisphosphate bypass

1. D-glucose-6-phosphate:NADP+ 1-oxidoreductase, EC 1.1.1.363, 1.1.1.49
   NADP + D-glucose-6-phosphate <=> NADPH + H+ + 6-phospho-D-glucono-1-5-lactone  (cytosol)
   Genes: 1423721_._4_._peg_._885
Subsystem: pentose phosphate pathway (oxidative branch) I

1. 7,8-dihydropteroate:L-glutamate ligase (ADP-forming), EC 6.3.2.12, 6.3.2.17
   ATP + L-Glutamate + Dihydropteroate => ADP + Phosphate + H+ + Dihydrofolate  (cytosol)
   Genes: 1423721_._4_._peg_._510 and 1423721_._4_._peg_._510
2. Tetrahydrofolate:L-glutamate gamma-ligase (ADP-forming), EC 6.3.2.17
   ATP + L-Glutamate + Tetrahydrofolate => ADP + Phosphate + H+ + THF-L-glutamate  (cytosol)
   Genes: 1423721_._4_._peg_._510 and 1423721_._4_._peg_._510
Subsystem: Folate biosynthesis

1. D-Arabinonate hydro-lyase, EC 4.2.1.5
   D-Arabinonate <=> H2O + 2-Dehydro-3-deoxy-D-xylonate  (cytosol)
   Genes: 1423721_._4_._peg_._1492
Subsystem: superpathway of pentose and pentitol degradation

1. 4-hydroxybenzoate,NADPH:oxygen oxidoreductase (1-hydroxylating, decarboxylating), EC 1.14.13.64
   H2O + NADP + CO2 + Quinol => NADPH + O2 + 2 H+ + 4-Hydroxybenzoate  (cytosol)
Subsystem: Benzoate degradation

1. S-adenosyl-L-methionine:N,N-dimethylglycine N-methyltransferase, EC 2.1.1.-, 2.1.1.157, 2.1.1.161
   S-Adenosyl-homocysteine + H+ + BET => S-Adenosyl-L-methionine + Dimethylglycine  (cytosol)
2. S-adenosyl-L-methionine:sarcosine N-methyltransferase, EC 2.1.1.-, 2.1.1.156, 2.1.1.157
   S-Adenosyl-homocysteine + H+ + Dimethylglycine => S-Adenosyl-L-methionine + Sarcosine  (cytosol)
Subsystem: glycine betaine biosynthesis IV (from glycine)

1. FabH, EC 2.3.1.180
   CoA + CO2 + Acetoacetyl-ACP => Acetyl-CoA + Malonyl-acyl-carrierprotein-  (cytosol)
2. fatty-acyl-ACP hydrolase, EC 3.1.2.14
   ocdca + ACP => H2O + Octadecanoyl-ACP  (cytosol)
Subsystem: Fatty acid biosynthesis

1. 4-methyl-2-oxopentanoate:NAD+ oxidoreductase (CoA-mehtylpropanoylating), EC 1.2.1.25
   NAD + CoA + 4MOP => NADH + CO2 + Isovaleryl-CoA  (cytosol)
Subsystem: L-leucine degradation I

1. (S)-3-methyl-2-oxopentanoate:NAD+ 2-oxidoreductase (CoA-methylbutanoylating), EC 1.2.1.-, 1.2.1.25
   NAD + CoA + 3MOP => NADH + CO2 + 2-Methylbutyryl-CoA  (cytosol)
Subsystem: L-isoleucine degradation I

1. 1,4-dihydroxy-2-naphthoate octaprenyltransferase, EC 2.5.1.74
   1-4-Dihydroxy-2-naphthoate + Farnesylfarnesylgeraniol => CO2 + PPi + 2-Demethylmenaquinol 8  (cytosol)
Subsystem: superpathway of chorismate metabolism

1. UDP-N-acetyl-D-glucosamine:undecaprenyl-phosphate N-acetyl-D-glucosamine phosphotransferase, EC 2.7.8.33
   UDP-N-acetylglucosamine + Undecaprenylphosphate => UMP + Undecaprenyl diphospho N-acetyl-glucosamine  (cytosol)
Subsystem: enterobacterial common antigen biosynthesis